One subsystem of Model Exported from COBRA Toolbox (Porthmeus/MeMoMe), a genome-scale metabolic model of an organism or community that the file does not name: 14 reactions.

reaction | equation | compartment | EC | gene rule | PMID
magnesium transport in/out via permease (no H+) | Mg [cytosol] <=> Mg [extracellular space] | several | 1.A.35.-.- | - | -
potassium transport out via proton antiport | H+ [extracellular space] + K+ [cytosol] <=> H+ [cytosol] + K+ [extracellular space] | several | 2.A.37.-.- | - | -
iron (II) transport via ABC system | ATP [cytosol] + H2O [cytosol] + Fe2+ [extracellular space] => H+ [cytosol] + ADP [cytosol] + Phosphate [cytosol] + Fe2+ [cytosol] | several | - | - | -
manganese transport in via proton symport | H+ [extracellular space] + Mn2+ [extracellular space] => H+ [cytosol] + Mn2+ [cytosol] | several | 2.A.55.-.- | - | -
cadmium transport out via ABC system | ATP [cytosol] + H2O [cytosol] + Cd2+ [cytosol] => H+ [cytosol] + ADP [cytosol] + Phosphate [cytosol] + Cd2+ [extracellular space] | several | 3.6.3.3, 3.6.3.46, 3.A.3.-.- | - | -
calcium transport in/out via proton antiporter | H+ [cytosol] + Ca2+ [extracellular space] <=> H+ [extracellular space] + Ca2+ [cytosol] | several | 2.A.19.-.- | - | -
Mercury (Hg+2) ABC transporter | ATP [cytosol] + H2O [cytosol] + Hg2+ [cytosol] => H+ [cytosol] + ADP [cytosol] + Phosphate [cytosol] + Hg2+ [extracellular space] | several | - | - | -
Lead (Pb+2) ABC transporter | ATP [cytosol] + H2O [cytosol] + Pb [cytosol] => H+ [cytosol] + ADP [cytosol] + Phosphate [cytosol] + Pb [extracellular space] | several | - | - | -
cobalt transport in/out via permease (no H+) | Co2+ [cytosol] <=> Co2+ [extracellular space] | several | - | - | -
Proton sodium antiport | H+ [cytosol] + Na+ [extracellular space] <=> Na+ [cytosol] + H+ [extracellular space] | several | - | - | -
PIt8 | 3 Na+ [extracellular space] + Phosphate [extracellular space] <=> Phosphate [cytosol] + 3 Na+ [cytosol] | several | 2.A.58.-.- | - | -
Fe3+-ABC transport | ATP [cytosol] + H2O [cytosol] + fe3 [extracellular space] => H+ [cytosol] + ADP [cytosol] + Phosphate [cytosol] + fe3 [cytosol] | several | 3.6.3.30, 7.2.2.e | - | -
Copper export via ATPase | ATP [cytosol] + H2O [cytosol] + Cu2+ [cytosol] => H+ [cytosol] + ADP [cytosol] + Phosphate [cytosol] + Cu2+ [extracellular space] | several | 3.6.3.-, 3.6.3.4, 3.A.3.-.- | - | -
Copper transport via ABC system | ATP [cytosol] + H2O [cytosol] + Cu2+ [extracellular space] => H+ [cytosol] + ADP [cytosol] + Phosphate [cytosol] + Cu2+ [cytosol] | several | - | - | -

Subsystem: (95) Transporter- Metals